A KEGG organism pathway
Organism: Chryseobacterium sp. 3008163 (Prokaryotes > Bacteria > Bacteroidota > Chryseobacterium)
Derived from the reference map by orthology, which does not show that the pathway is active here.
Only part of this genome's gene assignments is listed here.

## Reaction sequence 1
Step 1: Oxaloacetate + Acetyl-CoA => Citrate. Citrate + CoA <=> Acetyl-CoA + H2O + Oxaloacetate (R00351, EC 2.3.3.1). Catalysed by citrate synthase: EAG08_08755.
Step 2: Citrate => Isocitrate. Citrate <=> cis-Aconitate + H2O (R01325, EC 4.2.1.3). Catalysed by aconitate hydratase 2 / 2-methylisocitrate dehydratase: EAG08_12770; aconitate hydratase A / 2-methylisocitrate dehydratase: EAG08_12765. Then: Isocitrate <=> cis-Aconitate + H2O (R01900, EC 4.2.1.3). Catalysed by aconitate hydratase 2 / 2-methylisocitrate dehydratase: EAG08_12770; aconitate hydratase A / 2-methylisocitrate dehydratase: EAG08_12765. Alternatively: Citrate <=> Isocitrate (R01324, EC 4.2.1.3). Catalysed by aconitate hydratase 2 / 2-methylisocitrate dehydratase: EAG08_12770; aconitate hydratase A / 2-methylisocitrate dehydratase: EAG08_12765.
Step 3: Isocitrate => 2-Oxoglutarate. Isocitrate + NADP+ <=> Oxalosuccinate + NADPH + H+ (R01899, EC 1.1.1.42). Catalysed by isocitrate dehydrogenase: EAG08_18390. Then: Oxalosuccinate <=> 2-Oxoglutarate + CO2 (R00268, EC 1.1.1.42). Catalysed by isocitrate dehydrogenase: EAG08_18390. Alternatively: Isocitrate + NADP+ <=> 2-Oxoglutarate + CO2 + NADPH + H+ (R00267, EC 1.1.1.42). Catalysed by isocitrate dehydrogenase: EAG08_18390.

## Reaction sequence 2 (genes listed for only part of it)
Step 1: L-Glutamate => N-Acetyl-L-glutamate. Reaction R00259.
Step 2: N-Acetyl-L-glutamate => N-Acetyl-L-glutamate 5-phosphate. Reaction R02649.
Step 3: N-Acetyl-L-glutamate 5-phosphate => N-Acetyl-L-glutamate 5-semialdehyde. N-Acetyl-L-glutamate 5-semialdehyde + Orthophosphate + NADP+ <=> N-Acetyl-L-glutamate 5-phosphate + NADPH + H+ (R03443, EC 1.2.1.38). Catalysed by N-acetyl-gamma-glutamyl-phosphate reductase: EAG08_02215.
Step 4: N-Acetyl-L-glutamate 5-semialdehyde => N-Acetylornithine. N-Acetylornithine + 2-Oxoglutarate <=> N-Acetyl-L-glutamate 5-semialdehyde + L-Glutamate (R02283, EC 2.6.1.11). Catalysed by acetylornithine/N-succinyldiaminopimelate aminotransferase: EAG08_15170.
Step 5: N-Acetylornithine => L-Ornithine. N-Acetylornithine + H2O <=> Acetate + L-Ornithine (R00669, EC 3.5.1.16). Catalysed by acetylornithine deacetylase: EAG08_02195.

## Further reactions
3-Methyl-2-oxobutanoic acid <=> L-Valine. L-Valine + 2-Oxoglutarate <=> 3-Methyl-2-oxobutanoic acid + L-Glutamate (R01214, EC 2.6.1.42). Catalysed by branched-chain amino acid aminotransferase: EAG08_20320.
(S)-3-Methyl-2-oxopentanoic acid <=> L-Isoleucine. L-Isoleucine + 2-Oxoglutarate <=> (S)-3-Methyl-2-oxopentanoic acid + L-Glutamate (R02199, EC 2.6.1.42). Catalysed by branched-chain amino acid aminotransferase: EAG08_20320.
L-Aspartate => 4-Phospho-L-aspartate. ATP + L-Aspartate <=> ADP + 4-Phospho-L-aspartate (R00480, EC 2.7.2.4). Catalysed by aspartate kinase: EAG08_05290.
4-Phospho-L-aspartate => L-Aspartate 4-semialdehyde. L-Aspartate 4-semialdehyde + Orthophosphate + NADP+ <=> 4-Phospho-L-aspartate + NADPH + H+ (R02291, EC 1.2.1.11). Catalysed by aspartate-semialdehyde dehydrogenase: EAG08_09695.
Links 2-Oxoglutarate + L-Phenylalanine and L-Glutamate + Phenylpyruvate. L-Phenylalanine + 2-Oxoglutarate <=> Phenylpyruvate + L-Glutamate (R00694, EC 2.6.1.1). Catalysed by aspartate aminotransferase: EAG08_14920, EAG08_19975, EAG08_20455.
Links 2-Oxoglutarate + L-Tyrosine and L-Glutamate + 3-(4-Hydroxyphenyl)pyruvate. L-Tyrosine + 2-Oxoglutarate <=> 3-(4-Hydroxyphenyl)pyruvate + L-Glutamate (R00734, EC 2.6.1.1). Catalysed by aspartate aminotransferase: EAG08_14920, EAG08_19975, EAG08_20455.
2-Oxoglutarate => Succinyl-CoA. 2-Oxoglutarate + CoA + NAD+ <=> Succinyl-CoA + CO2 + NADH + H+ (R08549, EC 1.2.1.105). Catalysed by 2-oxoglutarate dehydrogenase E1 component: EAG08_19505; dihydrolipoyl dehydrogenase: lpdA (EAG08_01925), lpdA (EAG08_04560), lpdA (EAG08_19290); 2-oxoglutarate dehydrogenase E2 component (dihydrolipoamide succinyltransferase): odhB (EAG08_19510), EAG08_19575.
2-Oxoadipate => Glutaryl-CoA. 2-Oxoadipate + CoA + NAD+ <=> Glutaryl-CoA + CO2 + NADH + H+ (R01933, EC 1.2.1.-). Catalysed by dihydrolipoyl dehydrogenase: lpdA; 2-oxoglutarate dehydrogenase E2 component (dihydrolipoamide succinyltransferase): odhB, EAG08_19575.
Pyruvate => Acetyl-CoA. Pyruvate + CoA + NAD+ <=> Acetyl-CoA + CO2 + NADH + H+ (R00209, EC 1.2.1.104). Catalysed by pyruvate dehydrogenase E1 component subunit alpha: pdhA (EAG08_20190); pyruvate dehydrogenase E1 component subunit beta: EAG08_15150; dihydrolipoyl dehydrogenase: lpdA; pyruvate dehydrogenase E2 component (dihydrolipoyllysine-residue acetyltransferase): EAG08_20195.
3-Methyl-2-oxobutanoic acid => 2-Methylpropanoyl-CoA. 3-Methyl-2-oxobutanoic acid + CoA + NAD+ <=> 2-Methylpropanoyl-CoA + CO2 + NADH + H+ (R01210, EC 1.2.1.25). Catalysed by dihydrolipoyl dehydrogenase: lpdA; 2-oxoisovalerate dehydrogenase E1 component: EAG08_03480.
2-Oxobutanoate <=> (S)-2-Aminobutanoate. (S)-2-Aminobutanoate + 2-Oxoglutarate <=> 2-Oxobutanoate + L-Glutamate (R10991, EC 2.6.1.42). Catalysed by branched-chain amino acid aminotransferase: EAG08_20320.
(S)-3-Methyl-2-oxopentanoic acid => (S)-2-Methylbutanoyl-CoA. (S)-3-Methyl-2-oxopentanoic acid + CoA + NAD+ <=> (S)-2-Methylbutanoyl-CoA + CO2 + NADH + H+ (R03171, EC 1.2.1.25). Catalysed by dihydrolipoyl dehydrogenase: lpdA; 2-oxoisovalerate dehydrogenase E1 component: EAG08_03480.
Oxaloacetate <=> L-Aspartate. L-Aspartate + 2-Oxoglutarate <=> Oxaloacetate + L-Glutamate (R00355, EC 2.6.1.1). Catalysed by aspartate aminotransferase: EAG08_14920, EAG08_19975, EAG08_20455.
4-Methyl-2-oxopentanoate <=> L-Leucine. L-Leucine + 2-Oxoglutarate <=> 4-Methyl-2-oxopentanoate + L-Glutamate (R01090, EC 2.6.1.42). Catalysed by branched-chain amino acid aminotransferase: EAG08_20320.
4-Methyl-2-oxopentanoate => 3-Methylbutanoyl-CoA. 4-Methyl-2-oxopentanoate + CoA + NAD+ <=> 3-Methylbutanoyl-CoA + CO2 + NADH + H+ (R01651, EC 1.2.1.25). Catalysed by dihydrolipoyl dehydrogenase: lpdA; 2-oxoisovalerate dehydrogenase E1 component: EAG08_03480.
Links 2-Oxo-5-methylthiopentanoic acid and Homomethionine. 2-Oxo-5-methylthiopentanoic acid + L-Amino acid <=> Homomethionine + 2-Oxo acid (R08622, EC 2.6.1.-). Catalysed by branched-chain amino acid aminotransferase: EAG08_20320.
Links 2-Oxo-6-methylthiohexanoic acid and Dihomomethionine. 2-Oxo-6-methylthiohexanoic acid + L-Amino acid <=> Dihomomethionine + 2-Oxo acid (R08626, EC 2.6.1.-). Catalysed by branched-chain amino acid aminotransferase: EAG08_20320.

The pathway described above: 2-Oxocarboxylic acid metabolism - Chryseobacterium sp. 3008163
KEGG pathway chrs01210
Class: Pathway map

2-Oxocarboxylic acids, also called 2-oxo acids and alpha-keto acids, are the most elementary set of metabolites that includes pyruvate (2-oxopropanoate), 2-oxobutanoate, oxaloacetate (2-oxosuccinate) and 2-oxoglutarate. This diagram illustrates the architecture of chain extension and modification reaction modules for 2-oxocarboxylic acids. The chain extension module RM001 is a tricarboxylic pathway where acetyl-CoA derived carbon is used to extend the chain length by one. The chain modification modules RM002 (including RM032) and RM033, together with a reductive amination step (RC00006 or RC00036), generate basic and branched-chain amino acids, respectively. The modification module RM030 is used in the biosynthesis of glucosinolates, a class of plant secondary metabolites, for conversion to oxime followed by addition of thio-glucose moiety. Furthermore, the chain extension from 2-oxoadipate to 2-oxosuberate is followed by coenzyme B biosynthesis in methonogenic archaea.

## Modules complete in this genome
Citrate cycle, first carbon oxidation, oxaloacetate => 2-oxoglutarate (M00010)
Pyruvate oxidation, pyruvate => acetyl-CoA (M00307)
